Butanoate metabolism - Saccharolobus solfataricus 98/2
KEGG pathway sol00650
Organism: Saccharolobus solfataricus 98/2 (Prokaryotes > Archaea > Thermoproteota > Saccharolobus)
The steps and any description are KEGG's general ones. This genome's genes are matched to them by orthology.
Class: Metabolism > Carbohydrate metabolism

[Reactions]
- Acetyl-CoA <=> Acetoacetyl-CoA. 2 Acetyl-CoA <=> CoA + Acetoacetyl-CoA (R00238, EC 2.3.1.16, 2.3.1.9). Catalysed by acetyl-CoA C-acetyltransferase: Ssol_0188, Ssol_0435, Ssol_0510, Ssol_0675, Ssol_1608, Ssol_2781, Ssol_2782.
- Acetoacetyl-CoA + Acetyl-CoA => (S)-3-Hydroxy-3-methylglutaryl-CoA. (S)-3-Hydroxy-3-methylglutaryl-CoA + CoA <=> Acetyl-CoA + H2O + Acetoacetyl-CoA (R01978, EC 2.3.3.10). Catalysed by hydroxymethylglutaryl-CoA synthase: Ssol_1607.
- 4-Aminobutanoate <=> Succinate semialdehyde. 4-Aminobutanoate + 2-Oxoglutarate <=> Succinate semialdehyde + L-Glutamate (R01648, EC 2.6.1.19). Catalysed by 4-aminobutyrate aminotransferase: Ssol_0949.
- Propan-2-ol <=> Acetone. Propan-2-ol + NAD+ <=> Acetone + NADH + H+ (R10703, EC 1.1.1.-). Catalysed by NAD+-dependent secondary alcohol dehydrogenase Adh1: Ssol_2431.
- Succinate <=> Fumarate. Quinone + Succinate <=> Hydroquinone + Fumarate (R02164, EC 1.3.5.1). Catalysed by succinate dehydrogenase flavoprotein subunit: Ssol_0170; succinate dehydrogenase iron-sulfur subunit: Ssol_0171; succinate dehydrogenase cytochrome b subunit: Ssol_0172; succinate dehydrogenase subunit D: Ssol_0173.
- Pyruvate => (S)-2-Acetolactate. (S)-2-Acetolactate + CO2 <=> 2 Pyruvate (R00226, EC 2.2.1.6). Catalysed by acetolactate synthase I/II/III large subunit: Ssol_0947, Ssol_1643.
- (R)-Acetoin <=> (R,R)-Butane-2,3-diol. (R,R)-Butane-2,3-diol + NAD+ <=> (R)-Acetoin + NADH + H+ (R02946, EC 1.1.1.4). Catalysed by (R,R)-butanediol dehydrogenase / meso-butanediol dehydrogenase / diacetyl reductase: Ssol_0529.
- Diacetyl => (R)-Acetoin. (R)-Acetoin + NAD+ <=> Diacetyl + NADH + H+ (R02855, EC 1.1.1.303). Catalysed by (R,R)-butanediol dehydrogenase / meso-butanediol dehydrogenase / diacetyl reductase: Ssol_0529.
- Pyruvate => Acetyl-CoA. 2 Reduced ferredoxin + Acetyl-CoA + CO2 + 2 H+ <=> 2 Oxidized ferredoxin + Pyruvate + CoA (R01196, EC 1.2.7.1, 1.2.7.11). Catalysed by pyruvate ferredoxin oxidoreductase alpha subunit: Ssol_0569, Ssol_2858; pyruvate ferredoxin oxidoreductase beta subunit: Ssol_0568, Ssol_2170, Ssol_2859; pyruvate ferredoxin oxidoreductase delta subunit: Ssol_0570, Ssol_2172, Ssol_2857; pyruvate ferredoxin oxidoreductase gamma subunit: Ssol_0571, Ssol_2173; 2-oxoglutarate/2-oxoacid ferredoxin oxidoreductase subunit alpha: Ssol_0633; 2-oxoglutarate/2-oxoacid ferredoxin oxidoreductase subunit beta: Ssol_0634.
- Crotonoyl-CoA <=> (S)-3-Hydroxybutanoyl-CoA. (S)-3-Hydroxybutanoyl-CoA <=> Crotonoyl-CoA + H2O (R03026, EC 4.2.1.17). Catalysed by enoyl-CoA hydratase: Ssol_0434.
- (S)-3-Hydroxybutanoyl-CoA <=> Acetoacetyl-CoA. (S)-3-Hydroxybutanoyl-CoA + NADP+ <=> Acetoacetyl-CoA + NADPH + H+ (R01976, EC 1.1.1.157). Catalysed by 3-hydroxybutyryl-CoA dehydrogenase: Ssol_0788.
- (R)-3-Hydroxybutanoyl-CoA <=> Crotonoyl-CoA. (R)-3-Hydroxybutanoyl-CoA <=> Crotonoyl-CoA + H2O (R03027, EC 4.2.1.55). Catalysed by 3-hydroxybutyryl-CoA dehydratase: Ssol_2124.
- Maleic acid <=> Fumarate (R01087, EC 5.2.1.1). Catalysed by maleate isomerase: Ssol_0732.
- Vinylacetyl-CoA <=> Crotonoyl-CoA (R03031, EC 5.3.3.3). Catalysed by 4-hydroxybutyryl-CoA dehydratase / vinylacetyl-CoA-Delta-isomerase: Ssol_0312, Ssol_0550.
- 2-Hydroxyglutarate <=> 2-Hydroxyglutaryl-CoA. Acetyl-CoA + 2-Hydroxyglutarate <=> Acetate + 2-Hydroxyglutaryl-CoA (R04000, EC 2.8.3.12). Catalysed by glutaconate CoA-transferase, subunit A: Ssol_2058; glutaconate CoA-transferase, subunit B: Ssol_2059.
- 4-Hydroxybutyryl-CoA <=> Crotonoyl-CoA. 4-Hydroxybutyryl-CoA <=> Crotonoyl-CoA + H2O (R10782, EC 4.2.1.120). Catalysed by 4-hydroxybutyryl-CoA dehydratase / vinylacetyl-CoA-Delta-isomerase: Ssol_0312, Ssol_0550.
- meso-2,3-Butanediol <=> (S)-Acetoin. meso-2,3-Butanediol + NAD+ <=> (S)-Acetoin + NADH + H+ (R10504, EC 1.1.1.-). Catalysed by (R,R)-butanediol dehydrogenase / meso-butanediol dehydrogenase / diacetyl reductase: Ssol_0529.

[Compounds on the reference map, across all species]
Pyruvate; Acetyl-CoA; L-Glutamate; 2-Oxoglutarate; Succinate; Succinyl-CoA; Fumarate; Methanol; Butanoyl-CoA; Acetoacetate; Acetone; Succinate semialdehyde; Butanoic acid; Acetoacetyl-CoA; 4-Aminobutanoate; (S)-3-Hydroxy-3-methylglutaryl-CoA; (R)-Malate; Diacetyl; (R)-Acetoin; Crotonoyl-CoA; 4-Hydroxybutanoic acid; (R)-3-Hydroxybutanoate; (S)-3-Hydroxybutanoyl-CoA; Maleic acid; Butanal; (S)-Acetoin; Propan-2-ol; Vinylacetyl-CoA; Glutaconyl-1-CoA; Butanoylphosphate; 2-Hydroxyglutarate; (R,R)-Butane-2,3-diol; (S,S)-Butane-2,3-diol; 2-Hydroxyglutaryl-CoA; (R)-3-Hydroxybutanoyl-CoA; (R)-3-((R)-3-Hydroxybutanoyloxy)butanoate; (S)-2-Acetolactate; 1-Butanol; Poly-beta-hydroxybutyrate; 3-Butynoate; 3-Butyn-1-al; 3-Butyn-1-ol; 4-Hydroxybutyryl-CoA; Methyl acetate; meso-2,3-Butanediol; Propane; Butane

[Related pathways]
- Glycolysis / Gluconeogenesis; Citrate cycle (TCA cycle); Alanine, aspartate and glutamate metabolism; Arginine and proline metabolism; Pyruvate metabolism; Vitamin B6 metabolism
